Path2Models BMID000000140673: Ether lipid metabolism
Organism: Clostridium botulinum (strain Eklund 17B / Type B)
2 reactions and 1 gene.
The model assigns no subsystems; reactions are grouped by the KEGG pathway of their KEGG reaction, so a group may be only a fragment of its pathway. Arrows are two-way because the pipeline did not curate directions.

reaction | equation | compartment | EC | gene rule | PMID
Plasmenylethanolamine ethanolamine phosphohydrolase | H(+) + phosphoethanolamine + 1-O-(alk-1-enyl)-2-O-acylglycerol <-> 1-(alk-1-enyl)-2-acyl-sn-glycero-3-phosphoethanolamine + H2O | intracellular | 3.1.4.3 | CLL_A2118 | -
R07384 | H(+) + 1-(alk-1-enyl)-2-acyl-sn-glycero-3-phosphoethanolamine + CMP <-> 1-O-(alk-1-enyl)-2-O-acylglycerol + CDP-ethanolamine(1-) | intracellular | 2.7.8.1 | CLL_A2118 | -